# Sulfur cycle - Rhizobium tumorigenes
KEGG pathway rtu01320
Organism: Rhizobium tumorigenes (Prokaryotes > Bacteria > Alphaproteobacteria > Rhizobium)
The steps and any description are KEGG's general ones. This genome's genes are matched to them by orthology.
Class: Pathway map

Sulfur is one of the six most common chemical elements CHNOPS that constitute living organisms. This map shows a biogeochemical cycle of sulfur compounds and how different microorganisms are responsible for chemical transformations under different environments including atmospheric, hydrospheric and lithospheric environments. Details of chemical reactions and responsible enzymes are shown in map00920 for Sulfur metabolism. Here chemical transformations are represented by KEGG modules, including sulfur reduction from elemental sulfur to hydrogen sulfide by sulfur-reducing bacteria and archaea, sulfide oxidation from hydrogen sulfide to elemental sulfur by sulfur-oxidizing phototrophs, sulfur oxidataion from thiosulfate to sulfate by sulfur-oxidizing chemotrophs, dissimilatory sulfate reduction by sulfate-reducing bacteria and archaea, and assimilatory sulfate reduction by both prokaryotes and eukaryotes excluding animals.

Reactions
- Sulfate => Adenylyl sulfate. ATP + Sulfate <=> Diphosphate + Adenylyl sulfate (R00529, EC 2.7.7.4). Catalysed by sulfate adenylyltransferase subunit 1: cysN (PR017_02920); sulfate adenylyltransferase subunit 2: cysD (PR017_02925).
- 3'-Phosphoadenylyl sulfate => Sulfite. Thioredoxin + 3'-Phosphoadenylyl sulfate <=> Thioredoxin disulfide + Sulfite + Adenosine 3',5'-bisphosphate (R02021, EC 1.8.4.8). Catalysed by phosphoadenosine phosphosulfate reductase: PR017_02930.
- Sulfite => Hydrogen sulfide. Hydrogen sulfide + 3 NADP+ + 3 H2O <=> Sulfite + 3 NADPH + 3 H+ (R00858, EC 1.8.1.2). Catalysed by sulfite reductase (NADPH) hemoprotein beta-component: PR017_06375.
- Hydrogen sulfide => L-Cysteine. O-Acetyl-L-serine + Hydrogen sulfide <=> L-Cysteine + Acetate (R00897, EC 2.5.1.47). Catalysed by cysteine synthase: PR017_21855.

Modules complete in this genome
- Cysteine biosynthesis, serine => cysteine (M00021)
